Pathway: Taurine and hypotaurine metabolism - Arthrobacter sp. 24S4-2
KEGG pathway artz00430
Organism: Arthrobacter sp. 24S4-2 (Prokaryotes > Bacteria > Actinomycetota > Arthrobacter)
Projected from a reference pathway through KEGG orthologs, so not all of it need apply to this organism.
Only part of this genome's gene assignments is listed here.
Class: Metabolism > Metabolism of other amino acids

Reactions
* Acetyl phosphate <=> Acetate. ATP + Acetate <=> ADP + Acetyl phosphate (R00315, EC 2.7.2.1). Catalysed by acetate kinase: FCN77_20660.
* L-Cysteate => Taurine. L-Cysteate <=> Taurine + CO2 (R01682, EC 4.1.1.15). Catalysed by glutamate decarboxylase: FCN77_00980.
* 2-Oxoglutarate + Taurine => L-Glutamate + Sulfoacetaldehyde. Taurine + 2-Oxoglutarate <=> Sulfoacetaldehyde + L-Glutamate (R01684, EC 2.6.1.55). Catalysed by taurine---2-oxoglutarate transaminase: FCN77_03655.
* L-Glutamate => 2-Oxoglutarate. L-Glutamate + NAD+ + H2O <=> 2-Oxoglutarate + Ammonia + NADH + H+ (R00243, EC 1.4.1.2). Catalysed by glutamate dehydrogenase: FCN77_09955.
* Taurine => 5-L-Glutamyl-taurine. (5-L-Glutamyl)-peptide + Taurine <=> Peptide + 5-L-Glutamyl-taurine (R01687, EC 2.3.2.2). Catalysed by gamma-glutamyltranspeptidase / glutathione hydrolase: FCN77_04950, FCN77_10685, ggt (FCN77_13195), FCN77_23250, FCN77_23270.
* L-Alanine <=> Pyruvate. L-Alanine + NAD+ + H2O <=> Pyruvate + Ammonia + NADH + H+ (R00396, EC 1.4.1.1). Catalysed by alanine dehydrogenase: ald (FCN77_02500), ald (FCN77_25020).
* 3-Sulfino-L-alanine => Hypotaurine. 3-Sulfino-L-alanine <=> Hypotaurine + CO2 (R02466, EC 4.1.1.15). Catalysed by glutamate decarboxylase: FCN77_00980.

Modules complete in this genome
* Phosphate acetyltransferase-acetate kinase pathway, acetyl-CoA => acetate (M00579)
